One subsystem of AGORA2 Lachnospiraceae bacterium 1 4 56FAA, a genome-scale metabolic model of Lachnospiraceae bacterium 1 4 56FAA, version 2.01: 21 reactions and 26 genes.
Reactions are grouped by the subsystem they have in other AGORA2 strains.

reaction | equation | compartment | EC | gene rule | PMID
alcohol dehydrogenase (ethanol) | Ethanol + NAD+ <=> Acetaldehyde + H+ + NADH | cytoplasm | 1.1.1.1, 1.1.1.71 | HMPREF0988_RS06200 or HMPREF0988_RS03425 or HMPREF0988_RS06170 | -
Enolase | D-Glycerate 2-phosphate <=> H2O + Phosphoenolpyruvate | cytoplasm | 4.2.1.11 | HMPREF0988_RS10010 | -
Pyruvate Kinase | ADP + H+ + Phosphoenolpyruvate => ATP + Pyruvate | cytoplasm | 2.7.1.40 | HMPREF0988_RS01980 | -
L-Lactate Dehydrogenase | L-lactate + NAD+ <=> H+ + NADH + Pyruvate | cytoplasm | 1.1.1.27 | HMPREF0988_RS01710 | -
Pyruvate,phosphate dikinase. | ATP + phosphate + Pyruvate => AMP + H+ + Phosphoenolpyruvate + Diphosphate | cytoplasm | 2.7.9.1 | HMPREF0988_RS09035 | -
fructose-1-phosphate kinase | ATP + D-Fructose 1-phosphate => ADP + D-Fructose 1,6-bisphosphate + H+ | cytoplasm | 2.7.1.56 | unknown gene and HMPREF0988_RS05915 | -
Fructose-Bisphosphate Aldolase | D-Fructose 1,6-bisphosphate <=> Dihydroxyacetone phosphate + Glyceraldehyde 3-phosphate | cytoplasm | 4.1.2.13 | HMPREF0988_RS03200 | -
Triose-Phosphate Isomerase | Dihydroxyacetone phosphate <=> Glyceraldehyde 3-phosphate | cytoplasm | 5.3.1.1 | HMPREF0988_RS11335 | -
Glyceraldehyde-3-Phosphate Dehydrogenase | Glyceraldehyde 3-phosphate + NAD+ + phosphate <=> 3-Phospho-D-glyceroyl phosphate + H+ + NADH | cytoplasm | 1.2.1.12, 1.2.1.59 | HMPREF0988_RS11345 | -
Acylphosphatase | 3-Phospho-D-glyceroyl phosphate + H2O => 3-Phospho-D-glycerate + H+ + phosphate | cytoplasm | 3.6.1.7 | HMPREF0988_RS06580 | -
Phosphoglycerate Kinase | 3-Phospho-D-glycerate + ATP <=> 3-Phospho-D-glyceroyl phosphate + ADP | cytoplasm | 2.7.2.3 | HMPREF0988_RS11340 | -
Phosphoglycerate Mutase | D-Glycerate 2-phosphate <=> 3-Phospho-D-glycerate | cytoplasm | 5.4.2.1, 5.4.2.11, 5.4.2.12 | HMPREF0988_RS11330 | -
Fructose-Bisphosphatase | D-Fructose 1,6-bisphosphate + H2O => D-Fructose 6-phosphate + phosphate | cytoplasm | 3.1.3.11 | HMPREF0988_RS08720 | -
beta-D-Glucose 6-phosphate ketol-isomerase | beta-D-glucose 6-phosphate <=> D-Fructose 6-phosphate | cytoplasm | 5.3.1.9 | HMPREF0988_RS07775 | -
Phosphofructokinase | ATP + D-Fructose 6-phosphate => ADP + D-Fructose 1,6-bisphosphate + H+ | cytoplasm | 2.7.1.11 | HMPREF0988_RS10550 or HMPREF0988_RS10375 or HMPREF0988_RS04425 or HMPREF0988_RS13505 | -
Glucose-6-Phosphate Isomerase | D-Glucose 6-phosphate <=> D-Fructose 6-phosphate | cytoplasm | 5.3.1.9 | HMPREF0988_RS07775 | -
alpha-D-Glucose 6-phosphate ketol-isomerase | D-Glucose 6-phosphate <=> beta-D-glucose 6-phosphate | cytoplasm | 5.3.1.9 | HMPREF0988_RS07775 | -
phosphoglucomutase | beta D-Glucose 1-phosphate <=> beta-D-glucose 6-phosphate | cytoplasm | 5.4.2.2 | HMPREF0988_RS13225 | -
aldose 1-epimerase (glucose), reversible | beta D-glucose <=> D-glucose | cytoplasm | 5.1.3.3 | HMPREF0988_RS11565 | -
glucose-1-phosphate adenylyltransferase | ATP + D-Glucose 1-phosphate + H+ => ADP alpha-D-glucoside(2-) + Diphosphate | cytoplasm | 2.7.7.27 | (HMPREF0988_RS03405 or HMPREF0988_RS03310 or HMPREF0988_RS03305) and HMPREF0988_RS03410 | -
Phosphofructokinase | ATP + D-Tagatose 6-phosphate => ADP + H+ + D-Tagatose 1,6-biphosphate | cytoplasm | 2.7.1.11 | (unknown gene and HMPREF0988_RS05915) or HMPREF0988_RS13505 or HMPREF0988_RS10375 or HMPREF0988_RS10550 or HMPREF0988_RS04425 | -

Genes: HMPREF0988_RS06580, HMPREF0988_RS06200, HMPREF0988_RS03425, HMPREF0988_RS06170, HMPREF0988_RS10010, HMPREF0988_RS03200, HMPREF0988_RS08720, HMPREF0988_RS05915, HMPREF0988_RS07775, HMPREF0988_RS11565, HMPREF0988_RS11345, HMPREF0988_RS03405, HMPREF0988_RS03310, HMPREF0988_RS03305, HMPREF0988_RS03410, HMPREF0988_RS01710, HMPREF0988_RS10550, HMPREF0988_RS10375, HMPREF0988_RS04425, HMPREF0988_RS13505, HMPREF0988_RS11340, HMPREF0988_RS11330, HMPREF0988_RS13225, HMPREF0988_RS09035, HMPREF0988_RS01980, HMPREF0988_RS11335

Subsystem: Glycolysis/gluconeogenesis